Cardiolipin Biosynthesis CL(18:0/16:1(9Z)/20:3(11Z,14Z,17Z)/20:3(11Z,14Z,17Z)) (PW291614)

Organism: Mus musculus
Category: Metabolic
Propagated by homology from PW213977

Description:
Cardiolipin (CL) is an important component of the inner mitochondrial membrane where it constitutes about 20% of the total lipid composition. It is essential for the optimal function of numerous enzymes that are involved in mitochondrial energy metabolism (Wikipedia). Cardiolipin biosynthesis occurs mainly in the mitochondria, but there also exists an alternative synthesis route for CDP-diacylglycerol that takes place in the endoplasmic reticulum. This second route may supplement this pathway. All membrane-localized enzymes are coloured dark green in the image. First, dihydroxyacetone phosphate (or glycerone phosphate) from glycolysis is used by the cytosolic enzyme glycerol-3-phosphate dehydrogenase [NAD(+)] to synthesize sn-glycerol 3-phosphate. Second, the mitochondrial outer membrane enzyme glycerol-3-phosphate acyltransferase esterifies an acyl-group to the sn-1 position of sn-glycerol 3-phosphate to form 1-acyl-sn-glycerol 3-phosphate (lysophosphatidic acid or LPA). Third, the enzyme 1-acyl-sn-glycerol-3-phosphate acyltransferase converts LPA into phosphatidic acid (PA or 1,2-diacyl-sn-glycerol 3-phosphate) by esterifying an acyl-group to the sn-2 position of the glycerol backbone. PA is then transferred to the inner mitochondrial membrane to continue cardiolipin synthesis. Fourth, magnesium-dependent phosphatidate cytidylyltransferase catalyzes the conversion of PA into CDP-diacylglycerol. Fifth, CDP-diacylglycerol--glycerol-3-phosphate 3-phosphatidyltransferase synthesizes phosphatidylglycerophosphate (PGP). Sixth, phosphatidylglycerophosphatase and protein-tyrosine phosphatase dephosphorylates PGP to form phosphatidylglycerol (PG). Last, cardiolipin synthase catalyzes the synthesis of cardiolipin by transferring a phosphatidyl group from a second CDP-diacylglycerol to PG. It requires a divalent metal cation cofactor.

Reactions among these elements:
1. Dihydroxyacetone phosphate + NADH => Glycerol 3-phosphate + NAD; catalysed by Glycerol-3-phosphate dehydrogenase [NAD(+)], cytoplasmic (Gpd1)
2. LysoPA(18:0/0:0) + Palmitoleyl-CoA => PA(18:0/16:1(9Z)) + Coenzyme A; catalysed by 1-Acyl-sn-glycerol-3-phosphate acyltransferase epsilon (Agpat5)
3. Cytidine triphosphate + PA(18:0/16:1(9Z)) => Pyrophosphate + CDP-DG(18:0/16:1(9Z)); catalysed by Phosphatidate cytidylyltransferase 2 (Cds2)
4. CDP-DG(18:0/16:1(9Z)) + Glycerol 3-phosphate => PGP(18:0/16:1(9Z)) + Cytidine monophosphate; catalysed by CDP-diacylglycerol--glycerol-3-phosphate 3-phosphatidyltransferase, mitochondrial (Pgs1)

Proteins:
Glycerol-3-phosphate dehydrogenase [NAD(+)], cytoplasmic (Gpd1, P13707); Glycerol-3-phosphate dehydrogenase [NAD(+)], cytoplasmic (Gpd1, Q5DTS5); 1-Acyl-sn-glycerol-3-phosphate acyltransferase epsilon (Agpat5, Q9D1E8); 1-acyl-sn-glycerol-3-phosphate acyltransferase epsilon (Agpat5, Q8CGN6); Phosphatidate cytidylyltransferase 2 (Cds2, Q99L43); Phosphatidate cytidylyltransferase 2 (Cds2, Q6NSU1); CDP-diacylglycerol--glycerol-3-phosphate 3-phosphatidyltransferase, mitochondrial (Pgs1, Q8BHF7); CDP-diacylglycerol--glycerol-3-phosphate 3-phosphatidyltransferase, mitochondrial (Pgs1, Q8R4R7); Phosphatidylglycerophosphatase and protein-tyrosine phosphatase 1 (Ptpmt1, Q66GT5); Phosphatidylglycerophosphatase and protein-tyrosine phosphatase 1 (Ptpmt1, Q9D622); Glycerol-3-phosphate acyltransferase; Cardiolipin synthase

Genes in the diagram:
Gpam, Crls1

Metabolites:
CDP-DG(18:0/16:1(9Z)); Coenzyme A; Cytidine monophosphate; Cytidine triphosphate; Dihydroxyacetone phosphate; Glycerol 3-phosphate; Heptadecanoyl-CoA; Hydrogen Ion; LysoPA(18:0/0:0); NAD; NADH; PA(18:0/16:1(9Z)); Palmitoleyl-CoA; PG(16:0/16:0); PGP(18:0/16:1(9Z)); Phosphate; Pyrophosphate; Water